One subsystem of GCA_025148125.1 (dienerlab/2026_strain_course), a genome-scale metabolic model of an organism or community that the file does not name: 4 reactions and 3 genes.

1. oxaloacetate carboxy-lyase (pyruvate-forming), EC 1.1.1.40
   H+ + Oxaloacetate -> CO2 + Pyruvate  (cytosol)
   Genes: CP102267_1_1575 or CP102267_1_1576 or CP102267_1_893

2. D-4-Hydroxy-2-oxoglutarate glyoxylate-lyase, EC 4.1.1.112
   (2R)-2-hydroxy-4-oxopentanedioate <-> Pyruvate + Glyoxalate  (cytosol)
   Genes: CP102267_1_1575 or CP102267_1_1576

3. 2-Hydroxyethylenedicarboxylate carboxy-lyase (pyruvate-forming), EC 4.1.1.112
   H+ + enol-Oxaloacetate -> CO2 + Pyruvate  (cytosol)
   Genes: CP102267_1_1575 or CP102267_1_1576

4. methyloxaloacetate carboxy-lyase (2-oxobutanoate-forming), EC 4.1.1.112
   H+ + Methyloxaloacetate -> CO2 + 2-Oxobutyrate  (cytosol)
   Genes: CP102267_1_1575 or CP102267_1_1576

Genes: CP102267_1_1575, CP102267_1_1576, CP102267_1_893

Subsystem: methylgallate degradation